# Cardiolipin Biosynthesis CL(20:2(11Z,14Z)/20:4(5Z,8Z,11Z,14Z)/20:5(5Z,8Z,11Z,14Z,17Z)/20:3(11Z,14Z,17Z)) (SMP0250249)

Organism: Homo sapiens
Category: Metabolite Pathway / Metabolic

## Summary
Cardiolipin (CL) is an important component of the inner mitochondrial membrane where it constitutes about 20% of the total lipid composition. It is essential for the optimal function of numerous enzymes that are involved in mitochondrial energy metabolism (Wikipedia). Cardiolipin biosynthesis occurs mainly in the mitochondria, but there also exists an alternative synthesis route for CDP-diacylglycerol that takes place in the endoplasmic reticulum. This second route may supplement this pathway. All membrane-localized enzymes are coloured dark green in the image. First, dihydroxyacetone phosphate (or glycerone phosphate) from glycolysis is used by the cytosolic enzyme glycerol-3-phosphate dehydrogenase [NAD(+)] to synthesize sn-glycerol 3-phosphate. Second, the mitochondrial outer membrane enzyme glycerol-3-phosphate acyltransferase esterifies an acyl-group to the sn-1 position of sn-glycerol 3-phosphate to form 1-acyl-sn-glycerol 3-phosphate (lysophosphatidic acid or LPA). Third, the enzyme 1-acyl-sn-glycerol-3-phosphate acyltransferase converts LPA into phosphatidic acid (PA or 1,2-diacyl-sn-glycerol 3-phosphate) by esterifying an acyl-group to the sn-2 position of the glycerol backbone. PA is then transferred to the inner mitochondrial membrane to continue cardiolipin synthesis. Fourth, magnesium-dependent phosphatidate cytidylyltransferase catalyzes the conversion of PA into CDP-diacylglycerol. Fifth, CDP-diacylglycerol--glycerol-3-phosphate 3-phosphatidyltransferase synthesizes phosphatidylglycerophosphate (PGP). Sixth, phosphatidylglycerophosphatase and protein-tyrosine phosphatase dephosphorylates PGP to form phosphatidylglycerol (PG). Last, cardiolipin synthase catalyzes the synthesis of cardiolipin by transferring a phosphatidyl group from a second CDP-diacylglycerol to PG. It requires a divalent metal cation cofactor.

## Proteins
Glycerol-3-phosphate dehydrogenase [NAD(+)], cytoplasmic (GPD1, P21695); 1-Acyl-sn-glycerol-3-phosphate acyltransferase epsilon (AGPAT5, Q9NUQ2); Phosphatidate cytidylyltransferase 2 (CDS2, O95674); CDP-diacylglycerol--glycerol-3-phosphate 3-phosphatidyltransferase, mitochondrial (PGS1, Q32NB8); Phosphatidylglycerophosphatase and protein-tyrosine phosphatase 1 (PTPMT1, Q8WUK0); Cardiolipin synthase (CRLS1, Q9UJA2); Glycerol-3-phosphate acyltransferase

## Genes in the diagram
GPAM

## Metabolites
Arachidonyl-CoA; Coenzyme A; Cytidine monophosphate; Cytidine triphosphate; Dihydroxyacetone phosphate; Eicosadienoyl-CoA; Glycerol 3-phosphate; Hydrogen Ion; LysoPA(20:2(11Z,14Z)/0:0); NAD; NADH; PA(20:2(11Z,14Z)/20:4(5Z,8Z,11Z,14Z)); PG(16:0/16:0); Phosphate; Pyrophosphate; Water

## Reactions among these elements
1. Dihydroxyacetone phosphate + NADH => Glycerol 3-phosphate + NAD; catalysed by Glycerol-3-phosphate dehydrogenase [NAD(+)], cytoplasmic (GPD1)
2. Eicosadienoyl-CoA + Glycerol 3-phosphate => Coenzyme A + LysoPA(20:2(11Z,14Z)/0:0); catalysed by Glycerol-3-phosphate acyltransferase (GPAM)
3. LysoPA(20:2(11Z,14Z)/0:0) + Arachidonyl-CoA => Coenzyme A + PA(20:2(11Z,14Z)/20:4(5Z,8Z,11Z,14Z)); catalysed by 1-Acyl-sn-glycerol-3-phosphate acyltransferase epsilon

## References
PMID 16678169, PMID 21173190, PMID 22409430, PMID 18238778, PMID 24549054, PMID 7772607, PMID 14702039, PMID 17974005